Model Exported from COBRA Toolbox (emilpaulitz/PCM): MetaCyc:L-glutamate biosynthesis V
Organism: an organism or community that the file does not name
3 reactions and 3 genes.

1. L-glutamate:ferredoxin oxidoreductase (transaminating), EC 1.4.7.1
   alpha-Ketoglutarate, 2-Oxoglutarate + Glutamine + 2 H+, proton + 2 Reduced ferredoxin -> 2 Glutamate + 2 Oxidized ferredoxin  (chloroplast)
   Genes: ATTul_0_2G40030

2. L-glutamate:ferredoxin oxidoreductase (transaminating), EC 1.4.7.1
   alpha-Ketoglutarate, 2-Oxoglutarate + Glutamine + 2 H+, proton + 2 Reduced ferredoxin -> 2 Glutamate + 2 Oxidized ferredoxin  (chloroplast)
   Genes: ATTul_0_5G12960

3. L-glutamate:ferredoxin oxidoreductase (transaminating), EC 1.4.7.1
   alpha-Ketoglutarate, 2-Oxoglutarate + Glutamine + 2 H+, proton + 2 Reduced ferredoxin -> 2 Glutamate + 2 Oxidized ferredoxin  (chloroplast)
   Genes: ATTul_0_5G51990